iEhel (maureencarey/paradigm): Transport
Organism: an organism or community that the file does not name
45 reactions.
The model file names no subsystems; reactions are grouped by the subsystem or pathway that their identifiers have in BiGG, VMH, KEGG or MetaCyc, so a group may be only a fragment of its pathway.

1. D-xylose transport via ABC system (XYLabc)
   ATP [cytoplasm] + H2O [cytoplasm] + D-Xylose [extracellular] -> ADP [cytoplasm] + H+ [cytoplasm] + Phosphate [cytoplasm] + D-Xylose [cytoplasm]
   Rhea 29900, 29901; MetaNetX MNXR105268

2. D galactose transport in via proton symport (GALt2)
   D-Galactose [extracellular] + H+ [extracellular] -> D-Galactose [cytoplasm] + H+ [cytoplasm]
   Rhea 29022, 29021; MetaNetX MNXR100026

3. L-isoleucine transport via ABC system (ILEabc)
   ATP [cytoplasm] + H2O [cytoplasm] + L-Isoleucine [extracellular] -> ADP [cytoplasm] + H+ [cytoplasm] + L-Isoleucine [cytoplasm] + Phosphate [cytoplasm]
   Rhea 29820, 29822; MetaNetX MNXR100821

4. Spermidine transport via ABC system (SPMDabc), EC 3.6.3.31
   ATP [cytoplasm] + H2O [cytoplasm] + Spermidine [extracellular] -> ADP [cytoplasm] + H+ [cytoplasm] + Phosphate [cytoplasm] + Spermidine [cytoplasm]
   Rhea 29999, 30001; MetaNetX MNXR104494

5. L-valine transport via ABC system (VALabc)
   ATP [cytoplasm] + H2O [cytoplasm] + L-Valine [extracellular] -> ADP [cytoplasm] + H+ [cytoplasm] + Phosphate [cytoplasm] + L-Valine [cytoplasm]
   Rhea 29803, 29804; MetaNetX MNXR105187

6. Iron (III) transport via ABC system (FE3abc), EC 3.6.3.30
   ATP [cytoplasm] + Iron (Fe3+) [extracellular] + H2O [cytoplasm] -> ADP [cytoplasm] + Iron (Fe3+) [cytoplasm] + H+ [cytoplasm] + Phosphate [cytoplasm]
   Rhea 12332, 12334; MetaNetX MNXR99525

7. Putrescine transport via ABC system (PTRCabc), EC 3.6.3.31
   ATP [cytoplasm] + H2O [cytoplasm] + Putrescine [extracellular] -> ADP [cytoplasm] + H+ [cytoplasm] + Phosphate [cytoplasm] + Putrescine [cytoplasm]
   Rhea 29997, 29998; MetaNetX MNXR103338

8. D-xylose transport in via proton symport (XYLt2)
   H+ [extracellular] + D-Xylose [extracellular] -> H+ [cytoplasm] + D-Xylose [cytoplasm]
   Rhea 28960, 28959; MetaNetX MNXR105271

9. Na+/K+ Exchanging ATPase (NaKt_1), EC 3.6.3.9
   ATP [cytoplasm] + H2O [cytoplasm] + Potassium [extracellular] + Sodium [cytoplasm] -> ADP [cytoplasm] + H+ [cytoplasm] + Potassium [cytoplasm] + Sodium [extracellular] + Phosphate [cytoplasm]
   Rhea 18354, 18356; MetaNetX MNXR102074

10. Calcium efflux  via ABC system (CA2abc1), EC 3.6.3.8
   ATP [cytoplasm] + Calcium [cytoplasm] + H2O [cytoplasm] -> ADP [cytoplasm] + Calcium [extracellular] + H+ [cytoplasm] + Phosphate [cytoplasm]
   Rhea 18105, 18108; MetaNetX MNXR96435

11. Ferrichrome transport via ABC system (FERRICHabc)
   ATP [cytoplasm] + Ferrichrome C24H38FeN9O11 [extracellular] + H2O [cytoplasm] -> ADP [cytoplasm] + Ferrichrome C24H38FeN9O11 [cytoplasm] + H+ [cytoplasm] + Phosphate [cytoplasm]
   MetaNetX MNXR99581

12. L-alanine transport via ABC system (ALAabc)
   L-Alanine [extracellular] + ATP [cytoplasm] + H2O [cytoplasm] -> ADP [cytoplasm] + L-Alanine [cytoplasm] + H+ [cytoplasm] + Phosphate [cytoplasm]
   MetaNetX MNXR95703

13. Cobalt transport via ABC system (COabc)
   ATP [cytoplasm] + Co2+ [extracellular] + H2O [cytoplasm] -> ADP [cytoplasm] + Co2+ [cytoplasm] + H+ [cytoplasm] + Phosphate [cytoplasm]
   Rhea 32779, 32781; MetaNetX MNXR96862

14. L-leucine transport via ABC system (LEUabc)
   ATP [cytoplasm] + H2O [cytoplasm] + L-Leucine [extracellular] -> ADP [cytoplasm] + H+ [cytoplasm] + L-Leucine [cytoplasm] + Phosphate [cytoplasm]
   Rhea 29810, 29807; MetaNetX MNXR101054

15. D-ribose transport via ABC system (RIBabc), EC 3.6.3.17
   ATP [cytoplasm] + H2O [cytoplasm] + D-Ribose [extracellular] -> ADP [cytoplasm] + H+ [cytoplasm] + Phosphate [cytoplasm] + D-Ribose [cytoplasm]
   Rhea 29905, 29906; MetaNetX MNXR104034

16. Zinc transport via ABC system (ZNabc), EC 3.6.3.5
   ATP [cytoplasm] + H2O [cytoplasm] + Zinc [extracellular] -> ADP [cytoplasm] + H+ [cytoplasm] + Phosphate [cytoplasm] + Zinc [cytoplasm]
   Rhea 29795, 29796; MetaNetX MNXR105281

17. Iron  III  dicitrate transport via ABC system (FEDCabc)
   ATP [cytoplasm] + 2 Citrate [extracellular] + Iron (Fe3+) [extracellular] + H2O [cytoplasm] -> ADP [cytoplasm] + 2 Citrate [cytoplasm] + Iron (Fe3+) [cytoplasm] + H+ [cytoplasm] + Phosphate [cytoplasm]
   MetaNetX MNXR99538

18. L-glutamine transport via ABC system (GLNabc), EC 3.6.3.21
   ATP [cytoplasm] + L-Glutamine [extracellular] + H2O [cytoplasm] -> ADP [cytoplasm] + L-Glutamine [cytoplasm] + H+ [cytoplasm] + Phosphate [cytoplasm]
   Rhea 29897, 29898; MetaNetX MNXR100258

19. Taurine transport via ABC system (TAURabc), EC 3.6.3.36
   ATP [cytoplasm] + H2O [cytoplasm] + Taurine [extracellular] -> ADP [cytoplasm] + H+ [cytoplasm] + Phosphate [cytoplasm] + Taurine [cytoplasm]
   Rhea 14613, 14615; MetaNetX MNXR104732

20. Iron (II) transport via ABC system (FE2abc)
   ATP [cytoplasm] + Fe2+ [extracellular] + H2O [cytoplasm] -> ADP [cytoplasm] + Fe2+ [cytoplasm] + H+ [cytoplasm] + Phosphate [cytoplasm]
   MetaNetX MNXR99504

21. L-glutamate transport via ABC system (GLUabc), EC 3.6.3.21
   ATP [cytoplasm] + L-Glutamate [extracellular] + H2O [cytoplasm] -> ADP [cytoplasm] + L-Glutamate [cytoplasm] + H+ [cytoplasm] + Phosphate [cytoplasm]
   Rhea 29035, 29036; MetaNetX MNXR100299

22. Nickel transport via ABC system (NIabc), EC 3.6.3.24
   ATP [cytoplasm] + H2O [cytoplasm] + Nickel [extracellular] -> ADP [cytoplasm] + H+ [cytoplasm] + Nickel [cytoplasm] + Phosphate [cytoplasm]
   Rhea 15560, 15557; MetaNetX MNXR101959

23. H+-exporting ATPase (ATPS1), EC 3.6.3.6
   ATP [cytoplasm] + H2O [cytoplasm] + H+ [cytoplasm] -> ADP [cytoplasm] + 2 H+ [extracellular] + Phosphate [cytoplasm]
   Rhea 20855, 20854; MetaNetX MNXR96133

24. L-arabinose transport via proton symport (ARBt2r)
   L-Arabinose [extracellular] + H+ [extracellular] -> L-Arabinose [cytoplasm] + H+ [cytoplasm]
   MetaNetX MNXR95936

25. Bicarbonate transport via ABC (HCO3abc)
   ATP [cytoplasm] + H2O [cytoplasm] + Bicarbonate [extracellular] -> ADP [cytoplasm] + H+ [cytoplasm] + Bicarbonate [cytoplasm] + Phosphate [cytoplasm]
   MetaNetX MNXR96227

26. Manganese transport in via proton symport (MNt2)
   H+ [extracellular] + Manganese [extracellular] -> H+ [cytoplasm] + Manganese [cytoplasm]
   Rhea 29010, 29007; MetaNetX MNXR101681

27. L aspartate reversible transport via proton symport (ASPt2r)
   L-Aspartate [extracellular] + H+ [extracellular] -> L-Aspartate [cytoplasm] + H+ [cytoplasm]
   MetaNetX MNXR96106

28. L-histidine transport via ABC system (HISabc), EC 3.6.3.21
   ATP [cytoplasm] + H2O [cytoplasm] + L-Histidine [extracellular] -> ADP [cytoplasm] + H+ [cytoplasm] + L-Histidine [cytoplasm] + Phosphate [cytoplasm]
   Rhea 29893, 29892; MetaNetX MNXR100644

29. Sulfate transport via ABC system (SULabc), EC 3.6.3.25
   ATP [cytoplasm] + H2O [cytoplasm] + Sulfate [extracellular] -> ADP [cytoplasm] + H+ [cytoplasm] + Phosphate [cytoplasm] + Sulfate [cytoplasm]
   Rhea 10192, 10195; MetaNetX MNXR104655

30. Molybdate transport via ABC system (MOBDabc), EC 3.6.3.29
   ATP [cytoplasm] + H2O [cytoplasm] + Molybdate [extracellular] -> ADP [cytoplasm] + H+ [cytoplasm] + Molybdate [cytoplasm] + Phosphate [cytoplasm]
   Rhea 22022, 22021; MetaNetX MNXR101689

31. L glutamate transport via proton symport  reversible (GLUt2r)
   L-Glutamate [extracellular] + H+ [extracellular] -> L-Glutamate [cytoplasm] + H+ [cytoplasm]
   MetaNetX MNXR100300

32. L-methionine transport via ABC system (METabc)
   ATP [cytoplasm] + H2O [cytoplasm] + L-Methionine [extracellular] -> ADP [cytoplasm] + H+ [cytoplasm] + L-Methionine [cytoplasm] + Phosphate [cytoplasm]
   Rhea 32828, 32829; MetaNetX MNXR101489

33. D-methionine transport via ABC system (METDabc)
   ATP [cytoplasm] + H2O [cytoplasm] + D-Methionine [extracellular] -> ADP [cytoplasm] + H+ [cytoplasm] + D-Methionine [cytoplasm] + Phosphate [cytoplasm]
   Rhea 29769, 29768; MetaNetX MNXR101472

34. Methanesulfonate transport via ABC system (MSO3abc)
   ATP [cytoplasm] + H2O [cytoplasm] + Methanesulfonate [extracellular] -> ADP [cytoplasm] + H+ [cytoplasm] + Methanesulfonate [cytoplasm] + Phosphate [cytoplasm]
   MetaNetX MNXR101741

35. Pyrophosphate energized proton pump (PPA_1), EC 3.6.1.1
   H2O [cytoplasm] + Diphosphate [cytoplasm] -> H+ [extracellular] + 2 Phosphate [cytoplasm]
   Rhea 24578, 24576; KEGG R00004; MetaNetX MNXR100808

36. ATP synthase three protons for one ATP (ATPS3r)
   ADP [cytoplasm] + 3 H+ [extracellular] + Phosphate [cytoplasm] -> ATP [cytoplasm] + H2O [cytoplasm] + 2 H+ [cytoplasm]

37. Heme transport via ABC system (HEMEti), EC 3.6.3.41
   ATP [cytoplasm] + H2O [cytoplasm] + Protoheme C34H30FeN4O4 [extracellular] -> ADP [cytoplasm] + H+ [cytoplasm] + Protoheme C34H30FeN4O4 [cytoplasm] + Phosphate [cytoplasm]
   Rhea 19261, 19263; MetaNetX MNXR100597

38. Magnesium transport via ABC system (MG2abc), EC 3.6.3.2
   ATP [cytoplasm] + H2O [cytoplasm] + Magnesium [extracellular] -> ADP [cytoplasm] + H+ [cytoplasm] + Magnesium [cytoplasm] + Phosphate [cytoplasm]
   Rhea 10263, 10262; MetaNetX MNXR101505

39. Thiosulfate transport via ABC system (TSULabc), EC 3.6.3.25
   ATP [cytoplasm] + H2O [cytoplasm] + Thiosulfate [extracellular] -> ADP [cytoplasm] + H+ [cytoplasm] + Phosphate [cytoplasm] + Thiosulfate [cytoplasm]
   Rhea 29873, 29871; MetaNetX MNXR104964

40. Cysteate transport via ABC system (LCYSTabc)
   L-Cysteate [extracellular] + ATP [cytoplasm] + H2O [cytoplasm] -> L-Cysteate [cytoplasm] + ADP [cytoplasm] + H+ [cytoplasm] + Phosphate [cytoplasm]
   MetaNetX MNXR101033

41. Manganese transport via ABC system (MNabc), EC 3.6.3.35
   ATP [cytoplasm] + H2O [cytoplasm] + Manganese [extracellular] -> ADP [cytoplasm] + H+ [cytoplasm] + Manganese [cytoplasm] + Phosphate [cytoplasm]
   Rhea 17368, 17366; MetaNetX MNXR101680

42. Protein_t
   protein [cytoplasm] -> protein [extracellular]

43. Glucan transport via ATP transporter (GLUCAN2abc)
   ATP [cytoplasm] + Beta-1,3/1,4-glucan (Barley, n=6, Glc beta1->3,4 Glc) [extracellular] + H2O [cytoplasm] -> ADP [cytoplasm] + Beta-1,3/1,4-glucan (Barley, n=6, Glc beta1->3,4 Glc) [cytoplasm] + H+ [cytoplasm] + Phosphate [cytoplasm]
   MetaNetX MNXR100279

44. Acetoin transport via ABC system (ACTNabc)
   R Acetoin [extracellular] + ATP [cytoplasm] + H2O [cytoplasm] -> R Acetoin [cytoplasm] + ADP [cytoplasm] + H+ [cytoplasm] + Phosphate [cytoplasm]
   MetaNetX MNXR95424

45. Acetoin efflux  via ABC system (ACTNabc1)
   R Acetoin [cytoplasm] + ATP [cytoplasm] + H2O [cytoplasm] -> R Acetoin [extracellular] + ADP [cytoplasm] + H+ [cytoplasm] + Phosphate [cytoplasm]
   MetaNetX MNXR95425